Pathway: Arginine biosynthesis - Psychrobacter sp. YP14
KEGG pathway psyy00220
Organism: Psychrobacter sp. YP14 (Prokaryotes > Bacteria > other Gammaproteobacteria > Psychrobacter)
Genes are placed on KEGG's reference pathway by orthology. The organism may not use every step.
Class: Metabolism > Amino acid metabolism

Ornithine biosynthesis, glutamate => ornithine (module M00028, complete in this genome)
1) L-Glutamate => N-Acetyl-L-glutamate. Acetyl-CoA + L-Glutamate <=> CoA + N-Acetyl-L-glutamate (R00259, EC 2.3.1.1). Catalysed by glutamate N-acetyltransferase / amino-acid N-acetyltransferase: argJ (DLE54_06150); amino-acid N-acetyltransferase: DLE54_10830; N-acetylglutamate synthase: DLE54_00065.
2) N-Acetyl-L-glutamate => N-Acetyl-L-glutamate 5-phosphate. ATP + N-Acetyl-L-glutamate <=> ADP + N-Acetyl-L-glutamate 5-phosphate (R02649, EC 2.7.2.8). Catalysed by acetylglutamate kinase: argB (DLE54_08575).
3) N-Acetyl-L-glutamate 5-phosphate => N-Acetyl-L-glutamate 5-semialdehyde. N-Acetyl-L-glutamate 5-semialdehyde + Orthophosphate + NADP+ <=> N-Acetyl-L-glutamate 5-phosphate + NADPH + H+ (R03443, EC 1.2.1.38). Catalysed by N-acetyl-gamma-glutamyl-phosphate reductase: DLE54_07380.
4) N-Acetyl-L-glutamate 5-semialdehyde => N-Acetylornithine. N-Acetylornithine + 2-Oxoglutarate <=> N-Acetyl-L-glutamate 5-semialdehyde + L-Glutamate (R02283, EC 2.6.1.11). Catalysed by acetylornithine/N-succinyldiaminopimelate aminotransferase: DLE54_06555.
5) N-Acetylornithine => L-Ornithine. N-Acetylornithine + H2O <=> Acetate + L-Ornithine (R00669, EC 3.5.1.16). Catalysed by acetylornithine deacetylase: argE (DLE54_08830). Alternatively: N-Acetylornithine + L-Glutamate <=> L-Ornithine + N-Acetyl-L-glutamate (R02282, EC 2.3.1.35). Catalysed by glutamate N-acetyltransferase / amino-acid N-acetyltransferase: argJ.

Arginine biosynthesis, ornithine => arginine (module M00844, complete in this genome)
1) Carbamoyl phosphate + L-Ornithine => L-Citrulline. Carbamoyl phosphate + L-Ornithine <=> Orthophosphate + L-Citrulline (R01398, EC 2.1.3.3). Catalysed by ornithine carbamoyltransferase: argF (DLE54_03915).
2) L-Citrulline + L-Aspartate => N-(L-Arginino)succinate. ATP + L-Citrulline + L-Aspartate <=> AMP + Diphosphate + N-(L-Arginino)succinate (R01954, EC 6.3.4.5). Catalysed by argininosuccinate synthase: DLE54_07700.
3) N-(L-Arginino)succinate => L-Arginine + Fumarate. N-(L-Arginino)succinate <=> Fumarate + L-Arginine (R01086, EC 4.3.2.1). Catalysed by argininosuccinate lyase: argH (DLE54_10940).

Ornithine-ammonia cycle (module M00978, partly present)
1) Ammonia => L-Glutamine. ATP + L-Glutamate + Ammonia <=> ADP + Orthophosphate + L-Glutamine (R00253, EC 6.3.1.2). Catalysed by glutamine synthetase: glnA (DLE54_07625).
2) L-Glutamine => Carbamoyl phosphate. 2 ATP + L-Glutamine + HCO3- + H2O <=> 2 ADP + Orthophosphate + L-Glutamate + Carbamoyl phosphate (R00575, EC 6.3.5.5). Catalysed by carbamoyl-phosphate synthase large subunit: carB (DLE54_04185); carbamoyl-phosphate synthase small subunit: DLE54_04190.
3) Carbamoyl phosphate => L-Citrulline. Reaction R01398 (argF), as in step 1 of module M00844.
4) L-Citrulline => N-(L-Arginino)succinate. Reaction R01954 (DLE54_07700), as in step 2 of module M00844.
5) N-(L-Arginino)succinate => L-Arginine. Reaction R01086 (argH), as in step 3 of module M00844.
6) L-Arginine => CO2 + Ammonia. Reaction R13308. No gene is listed for this step.

Further reactions
- N-Acetyl-L-citrulline => L-Citrulline. N-Acetyl-L-citrulline + H2O <=> Acetate + L-Citrulline (R09107, EC 3.5.1.16). Catalysed by acetylornithine deacetylase: argE.
- L-Glutamate <=> Ammonia. L-Glutamate + NAD+ + H2O <=> 2-Oxoglutarate + Ammonia + NADH + H+ (R00243, EC 1.4.1.2). Catalysed by glutamate dehydrogenase: DLE54_05465.
- L-Glutamate <=> Ammonia. L-Glutamate + NADP+ + H2O <=> 2-Oxoglutarate + Ammonia + NADPH + H+ (R00248, EC 1.4.1.4). Catalysed by glutamate dehydrogenase (NADP+): DLE54_05665.
- L-Glutamine => Ammonia. L-Glutamine + H2O <=> L-Glutamate + Ammonia (R00256, EC 6.3.5.5). Catalysed by carbamoyl-phosphate synthase large subunit: carB; carbamoyl-phosphate synthase small subunit: DLE54_04190.
- Urea => Ammonia + HCO3-. Urea + 2 H2O <=> HCO3- + 2 Ammonia (R13420, EC 3.5.1.5). Catalysed by urease subunit alpha: DLE54_03005; urease subunit gamma: ureA (DLE54_03010).
- 2-Oxoglutarate => L-Glutamate. L-Alanine + 2-Oxoglutarate <=> Pyruvate + L-Glutamate (R00258, EC 2.6.1.2). Catalysed by alanine-synthesizing transaminase: DLE54_04095.

Modules complete in this genome
- Ornithine biosynthesis, glutamate => ornithine (M00028)
- Arginine biosynthesis, ornithine => arginine (M00844)
